One subsystem of Path2Models BMID000000142530, a genome-scale metabolic model of Lactobacillus rhamnosus (strain ATCC 53103 / GG): 1 reaction and 1 gene.
The model assigns no subsystems; reactions are grouped by the KEGG pathway of their KEGG reaction, so a group may be only a fragment of its pathway. Arrows are two-way because the pipeline did not curate directions.

- H(+) + NADH(2-) + cyclohexanone <=> cyclohexanol + NAD(+) in the intracellular. cyclohexanol:NAD+ oxidoreductase (EC 1.1.1.1, 1.1.1.163, 1.1.1.243, 1.1.1.245, 1.1.1.90), encoded by LRHM_2586.

Subsystem: Caprolactam degradation